One subsystem of AGORA2 Helicobacter pylori Hp P 1b, a genome-scale metabolic model of Helicobacter pylori Hp P 1b, version 2.01: 11 reactions and 11 genes.
Reactions are grouped by the subsystem they have in other AGORA2 strains.

1. 3,4-Dihydroxy-2-butanone-4-phosphate synthase, EC 4.1.99.12
   D-ribulose 5-phosphate(2-) -> 3,4-dihydroxy-2-butanone 4-phosphate + Formate + H+  (cytoplasm)
   Genes: 992098.3.1114_6.peg
   MetaNetX MNXR26412

2. riboflavin synthase, EC 2.5.1.9
   4-(1-D-Ribitylamino)-5-aminouracil + 3,4-dihydroxy-2-butanone 4-phosphate -> 6,7-Dimethyl-8-(1-D-ribityl)lumazine + 2 H2O + phosphate  (cytoplasm)
   Genes: 992098.3.236_8.peg
   MetaNetX MNXR82301

3. riboflavin synthase, EC 2.5.1.9
   2 6,7-Dimethyl-8-(1-D-ribityl)lumazine -> 4-(1-D-Ribitylamino)-5-aminouracil + Riboflavin  (cytoplasm)
   Genes: 992098.3.215_10.peg
   MetaNetX MNXR84099

4. Riboflavin Kinase, EC 2.7.1.26
   ATP + Riboflavin -> ADP + FMN + H+  (cytoplasm)
   Genes: 992098.3.625_17_19.peg
   KEGG R00549; MetaNetX MNXR103429

5. FMN Adenylyltransferase, EC 2.7.7.2
   ATP + FMN + H+ -> FAD + Diphosphate  (cytoplasm)
   Genes: 992098.3.625_17_19.peg
   Rhea 17240; KEGG R00161; MetaNetX MNXR95501

6. diaminohydroxyphosphoribosylaminopryrimidine deaminase (25drapp), EC 3.5.4.26
   2,5-Diamino-6-(ribosylamino)-4-(3H)-pyrimidinone 5-phosphate + H2O + H+ -> 5-Amino-6-(5-phosphoribosylamino)uracil + Ammonium  (cytoplasm)
   Genes: 992098.3.113_2_5.peg

7. 5-amino-6-(5-phosphoribosylamino)uracil reductase, EC 1.1.1.193
   5-Amino-6-(5-phosphoribosylamino)uracil + H+ + NADPH -> 5-Amino-6-(5-phosphoribitylamino)uracil + NADP+  (cytoplasm)
   Genes: 992098.3.113_2_5.peg
   MetaNetX MNXR745

8. Ferroxidase, EC 1.16.3.1
   4 Fe2+ + 4 H+ + O2 -> 4 Fe3+ + 2 H2O  (cytoplasm)
   Genes: AYS57_RS02405
   MetaNetX MNXR2250

9. GTP cyclohydrolase II, EC 3.5.4.25
   GTP + 3 H2O -> 2,5-Diamino-6-hydroxy-4-(5-phosphoribosylamino)-pyrimidine + Formate + 2 H+ + Diphosphate  (cytoplasm)
   Genes: 992098.3."1111.peg or 992098.3.1114_6".peg
   MetaNetX MNXR2835

10. diaminohydroxyphosphoribosylaminopyrimidine deaminase, EC 3.5.4.26
   2,5-Diamino-6-hydroxy-4-(5-phosphoribosylamino)-pyrimidine + H2O + H+ -> 5-Amino-6-(5-phosphoribosylamino)uracil + Ammonium  (cytoplasm)
   Genes: AYS57_RS00520 and (WP_000852778.1 or AYS57_RS00520)
   MetaNetX MNXR82287

11. GTP diphosphokinase, EC 2.7.6.5
   ATP + GTP -> AMP + Guanosine 3-diphosphate 5-triphosphate + H+  (cytoplasm)
   Genes: AYS57_RS05205
   MetaNetX MNXR69192

Subsystem: Vitamin B2 metabolism